Glycolysis / Gluconeogenesis - Clavibacter michiganensis subsp. insidiosus
KEGG pathway cmh00010
Organism: Clavibacter michiganensis subsp. insidiosus (Prokaryotes > Bacteria > Actinomycetota > Clavibacter)
Genes are placed on KEGG's reference pathway by orthology. The organism may not use every step.
Class: Metabolism > Carbohydrate metabolism

## Glycolysis (Embden-Meyerhof pathway), glucose => pyruvate (module M00001, complete in this genome)
Step 1: alpha-D-Glucose => alpha-D-Glucose 6-phosphate. ATP + alpha-D-Glucose <=> ADP + alpha-D-Glucose 6-phosphate (R01786, EC 2.7.1.2). Catalysed by glucokinase: VO01_09940; glucokinase: VO01_08660. Alternatively: Polyphosphate + alpha-D-Glucose <=> Polyphosphate + alpha-D-Glucose 6-phosphate (R02189, EC 2.7.1.63). Catalysed by polyphosphate glucokinase: VO01_07300, VO01_15220.
Step 2: alpha-D-Glucose 6-phosphate <=> D-Fructose 6-phosphate (R13199, EC 5.3.1.9). Catalysed by glucose-6-phosphate isomerase: VO01_07915.
Step 3: D-Fructose 6-phosphate => D-Fructose 1,6-bisphosphate. ATP + D-Fructose 6-phosphate <=> ADP + D-Fructose 1,6-bisphosphate (R00756, EC 2.7.1.11). Catalysed by ATP-dependent phosphofructokinase / diphosphate-dependent phosphofructokinase: VO01_02775.
Step 4: D-Fructose 1,6-bisphosphate <=> Glycerone phosphate + D-Glyceraldehyde 3-phosphate (R01068, EC 4.1.2.13). Catalysed by fructose-bisphosphate aldolase, class II: VO01_10330.
Step 5: Glycerone phosphate <=> D-Glyceraldehyde 3-phosphate. D-Glyceraldehyde 3-phosphate <=> Glycerone phosphate (R01015, EC 5.3.1.1). Catalysed by triosephosphate isomerase (TIM): VO01_07945, VO01_12445.
Step 6: D-Glyceraldehyde 3-phosphate <=> 3-Phospho-D-glyceroyl phosphate. D-Glyceraldehyde 3-phosphate + Orthophosphate + NAD+ <=> 3-Phospho-D-glyceroyl phosphate + NADH + H+ (R01061, EC 1.2.1.12). Catalysed by glyceraldehyde 3-phosphate dehydrogenase (phosphorylating): VO01_07955.
Step 7: 3-Phospho-D-glyceroyl phosphate <=> 3-Phospho-D-glycerate. ATP + 3-Phospho-D-glycerate <=> ADP + 3-Phospho-D-glyceroyl phosphate (R01512, EC 2.7.2.3). Catalysed by phosphoglycerate kinase: pgk (VO01_07950).
Step 8: 3-Phospho-D-glycerate <=> 2-Phospho-D-glycerate. 2-Phospho-D-glycerate <=> 3-Phospho-D-glycerate (R01518, EC 5.4.2.11). Catalysed by 2,3-bisphosphoglycerate-dependent phosphoglycerate mutase: VO01_12800; 2,3-bisphosphoglycerate-dependent phosphoglycerate mutase: VO01_07790, VO01_14040.
Step 9: 2-Phospho-D-glycerate <=> Phosphoenolpyruvate. 2-Phospho-D-glycerate <=> Phosphoenolpyruvate + H2O (R00658, EC 4.2.1.11). Catalysed by enolase 1/2/3: eno (VO01_10530).
Step 10: Phosphoenolpyruvate => Pyruvate. ATP + Pyruvate <=> ADP + Phosphoenolpyruvate (R00200, EC 2.7.1.40). Catalysed by pyruvate kinase: VO01_08030.

## Gluconeogenesis, oxaloacetate => fructose-6P (module M00003, complete in this genome)
Step 1: Oxaloacetate => Phosphoenolpyruvate. GTP + Oxaloacetate <=> GDP + Phosphoenolpyruvate + CO2 (R00431, EC 4.1.1.32). Catalysed by phosphoenolpyruvate carboxykinase (GTP): VO01_06490. Alternatively: ITP + Oxaloacetate <=> IDP + Phosphoenolpyruvate + CO2 (R00726, EC 4.1.1.32). Catalysed by phosphoenolpyruvate carboxykinase (GTP): VO01_06490.
Step 2: Phosphoenolpyruvate <=> 2-Phospho-D-glycerate. Reaction R00658 (eno), as in step 9 of module M00001.
Step 3: 2-Phospho-D-glycerate <=> 3-Phospho-D-glycerate. Reaction R01518 (VO01_12800, VO01_07790, VO01_14040), as in step 8 of module M00001.
Step 4: 3-Phospho-D-glycerate <=> 3-Phospho-D-glyceroyl phosphate. Reaction R01512 (pgk), as in step 7 of module M00001.
Step 5: 3-Phospho-D-glyceroyl phosphate <=> D-Glyceraldehyde 3-phosphate. Reaction R01061 (VO01_07955), as in step 6 of module M00001.
Step 6: D-Glyceraldehyde 3-phosphate <=> Glycerone phosphate. Reaction R01015 (VO01_07945, VO01_12445), as in step 5 of module M00001.
Step 7: Glycerone phosphate + D-Glyceraldehyde 3-phosphate <=> D-Fructose 1,6-bisphosphate. Reaction R01068 (VO01_10330), as in step 4 of module M00001.
Step 8: D-Fructose 1,6-bisphosphate => D-Fructose 6-phosphate. D-Fructose 1,6-bisphosphate + H2O <=> D-Fructose 6-phosphate + Orthophosphate (R00762, EC 3.1.3.11). Catalysed by fructose-1,6-bisphosphatase II: glpX (VO01_14100).

## Pyruvate oxidation, pyruvate => acetyl-CoA (module M00307, complete in this genome)
Step 1: Pyruvate + Thiamin diphosphate => 2-(alpha-Hydroxyethyl)thiamine diphosphate. Pyruvate + Thiamin diphosphate <=> 2-(alpha-Hydroxyethyl)thiamine diphosphate + CO2 (R00014, EC 1.2.4.1). Catalysed by pyruvate dehydrogenase E1 component: VO01_07245.
Step 2: 2-(alpha-Hydroxyethyl)thiamine diphosphate + Enzyme N6-(lipoyl)lysine <=> [Dihydrolipoyllysine-residue acetyltransferase] S-acetyldihydrolipoyllysine + Thiamin diphosphate (R03270, EC 1.2.4.1). Catalysed by pyruvate dehydrogenase E1 component: VO01_07245.
Step 3: [Dihydrolipoyllysine-residue acetyltransferase] S-acetyldihydrolipoyllysine <=> Acetyl-CoA + Enzyme N6-(dihydrolipoyl)lysine. Acetyl-CoA + Enzyme N6-(dihydrolipoyl)lysine <=> CoA + [Dihydrolipoyllysine-residue acetyltransferase] S-acetyldihydrolipoyllysine (R02569, EC 2.3.1.12). Catalysed by pyruvate dehydrogenase E2 component (dihydrolipoyllysine-residue acetyltransferase): VO01_07350.
* Alternative to steps 1-3: Pyruvate => Acetyl-CoA. Pyruvate + CoA + NAD+ <=> Acetyl-CoA + CO2 + NADH + H+ (R00209, EC 1.2.1.104). Catalysed by pyruvate dehydrogenase E1 component: VO01_07245; dihydrolipoyl dehydrogenase: VO01_07355; pyruvate dehydrogenase E2 component (dihydrolipoyllysine-residue acetyltransferase): VO01_07350.
Step 4: Enzyme N6-(dihydrolipoyl)lysine <=> Enzyme N6-(lipoyl)lysine. Enzyme N6-(dihydrolipoyl)lysine + NAD+ <=> Enzyme N6-(lipoyl)lysine + NADH + H+ (R07618, EC 1.8.1.4). Catalysed by dihydrolipoyl dehydrogenase: VO01_07355.

## Further reactions
* alpha-D-Glucose <=> beta-D-Glucose (R01602, EC 5.1.3.3). Catalysed by aldose 1-epimerase: VO01_02805, VO01_12920.
* beta-D-Glucose => beta-D-Glucose 6-phosphate. ATP + beta-D-Glucose <=> ADP + beta-D-Glucose 6-phosphate (R01600, EC 2.7.1.2). Catalysed by glucokinase: VO01_09940; glucokinase: VO01_08660.
* beta-D-Glucose => beta-D-Glucose 6-phosphate. Polyphosphate + beta-D-Glucose <=> Polyphosphate + beta-D-Glucose 6-phosphate (R02187, EC 2.7.1.63). Catalysed by polyphosphate glucokinase: VO01_07300, VO01_15220.
* alpha-D-Glucose 6-phosphate <=> beta-D-Glucose 6-phosphate (R02739, EC 5.3.1.9). Catalysed by glucose-6-phosphate isomerase: VO01_07915.
* alpha-D-Glucose 6-phosphate <=> beta-D-Fructose 6-phosphate (R02740, EC 5.3.1.9). Catalysed by glucose-6-phosphate isomerase: VO01_07915.
* D-Fructose 6-phosphate <=> D-Fructose 1,6-bisphosphate. Diphosphate + D-Fructose 6-phosphate <=> Orthophosphate + D-Fructose 1,6-bisphosphate (R00764, EC 2.7.1.90). Catalysed by ATP-dependent phosphofructokinase / diphosphate-dependent phosphofructokinase: VO01_02775.
* Acetate => Acetyl-CoA. ATP + Acetate + CoA <=> AMP + Diphosphate + Acetyl-CoA (R00235, EC 6.2.1.1). Catalysed by acetyl-CoA synthetase: VO01_08180, VO01_08960, VO01_11665.
* (S)-Lactate <=> Pyruvate. (S)-Lactate + NAD+ <=> Pyruvate + NADH + H+ (R00703, EC 1.1.1.27). Catalysed by L-lactate dehydrogenase: VO01_00600.
* Ethanol <=> Acetaldehyde. Ethanol + NADP+ <=> Acetaldehyde + NADPH + H+ (R00746, EC 1.1.1.2). Catalysed by alcohol dehydrogenase (NADP+): VO01_03070.
* Ethanol <=> Acetaldehyde. Ethanol + NAD+ <=> Acetaldehyde + NADH + H+ (R00754, EC 1.1.1.1). Catalysed by alcohol dehydrogenase, propanol-preferring: VO01_05225, VO01_09880.
* D-Glucose 1-phosphate => alpha-D-Glucose. D-Glucose 1-phosphate + H2O <=> alpha-D-Glucose + Orthophosphate (R00947, EC 3.1.3.10). Catalysed by glucose-1-phosphatase: VO01_04710.
* D-Glucose 1-phosphate <=> alpha-D-Glucose 6-phosphate (R00959, EC 5.4.2.2). Catalysed by phosphoglucomutase: VO01_02335.
* Salicin 6-phosphate => beta-D-Glucose 6-phosphate. Salicin 6-phosphate + H2O <=> Salicyl alcohol + beta-D-Glucose 6-phosphate (R05134, EC 3.2.1.86). Catalysed by 6-phospho-beta-glucosidase: VO01_01600.
* Arbutin 6-phosphate => beta-D-Glucose 6-phosphate. Arbutin 6-phosphate + H2O <=> Hydroquinone + beta-D-Glucose 6-phosphate (R05133, EC 3.2.1.86). Catalysed by 6-phospho-beta-glucosidase: VO01_01600.

## Modules complete in this genome
* Glycolysis, core module involving three-carbon compounds (M00002)
* Gluconeogenesis, oxaloacetate => fructose-6P (M00003)
* Glycolysis (Embden-Meyerhof pathway), glucose => pyruvate (M00001)
* Pyruvate oxidation, pyruvate => acetyl-CoA (M00307)
